ecModel_batch (SysBioChalmers/EnzymeConstrained_humanModels): Bile acid biosynthesis (part 1 of 2)
Organism: Homo sapiens
230 reactions and 63 genes.

1. HMR_1659
   ATP [cytosol] + choloyl-CoA [cytosol] + H2O [cytosol] -> ADP [cytosol] + choloyl-CoA [peroxisome] + Pi [cytosol]
   Genes: IDH3G or PDZD4 or ABCD1 or SLC6A8 or SSR4 or BCAP31 or PLXNB3 or L1CAM

2. (No1) (HMR_1663No1)
   choloyl-CoA [peroxisome] + H2O [peroxisome] + 1.5964e-07 prot_O14734 [extracellular] -> cholate [peroxisome] + CoA [peroxisome] + H+ [peroxisome]
   Genes: ACOT8

3. Formation of 7-Ketolithocholate (7KLITCHOLc)
   H+ + NADPH + O2 + Chenodeoxycholate -> 2 H2O + NADP+ + 7-Ketolithocholate  (cytosol)

4. Transport of Bile Acid, Tauroursodeoxycholate, Active Transport (HC02195te)
   ATP [cytosol] + H2O [cytosol] + tauroursodeoxycholate [cytosol] -> ADP [cytosol] + H+ [cytosol] + Pi [cytosol] + tauroursodeoxycholate [extracellular]
   Genes: ABCC3

5. Transport of Bile Acid, Glycoursodeoxycholate, Active Transport (HC02196te)
   ATP [cytosol] + glycoursodeoxycholate [cytosol] + H2O [cytosol] -> ADP [cytosol] + glycoursodeoxycholate [extracellular] + H+ [cytosol] + Pi [cytosol]
   Genes: ABCC3

6. (No1) (HMR_1581No1)
   cholesterol [endoplasmic reticulum] + H+ [endoplasmic reticulum] + NADPH [endoplasmic reticulum] + O2 [endoplasmic reticulum] + 0.034722 prot_P22680 [extracellular] -> 7alpha-hydroxycholesterol [endoplasmic reticulum] + H2O [endoplasmic reticulum] + NADP+ [endoplasmic reticulum]
   Genes: CYP7A1

7. (No1) (HMR_1584No1)
   7alpha-hydroxycholesterol [endoplasmic reticulum] + NAD+ [endoplasmic reticulum] + 0.0015753 prot_Q9H2F3 [extracellular] -> 7alpha-hydroxycholest-4-en-3-one [endoplasmic reticulum] + H+ [endoplasmic reticulum] + NADH [endoplasmic reticulum]
   Genes: HSD3B7

8. (No1) (HMR_1589No1)
   7alpha-hydroxycholest-4-en-3-one [endoplasmic reticulum] + H+ [endoplasmic reticulum] + NADPH [endoplasmic reticulum] + O2 [endoplasmic reticulum] + 0.00061492 prot_Q9UNU6 [extracellular] -> 7alpha,12alpha-dihydroxycholest-4-en-3-one [endoplasmic reticulum] + H2O [endoplasmic reticulum] + NADP+ [endoplasmic reticulum]
   Genes: CYP8B1

9. Cholest-5-Ene-3Beta, 7Alpha-Diol:NAD+ 3-Oxidoreductase Bile Acid Biosynthesis (reversible) (No1) (r0672_REVNo1)
   7alpha-hydroxycholest-4-en-3-one [endoplasmic reticulum] + H+ [endoplasmic reticulum] + NADPH [endoplasmic reticulum] + 0.0015753 prot_Q9H2F3 [extracellular] -> 25-hydroxycholesterol [endoplasmic reticulum] + NADP+ [endoplasmic reticulum]
   Genes: HSD3B7

10. Cholest-5-Ene-3Beta, 7Alpha-Diol:NAD+ 3-Oxidoreductase Bile Acid Biosynthesis (No1) (r0672No1)
   25-hydroxycholesterol [endoplasmic reticulum] + NADP+ [endoplasmic reticulum] + 0.0015753 prot_Q9H2F3 [extracellular] -> 7alpha-hydroxycholest-4-en-3-one [endoplasmic reticulum] + H+ [endoplasmic reticulum] + NADPH [endoplasmic reticulum]
   Genes: HSD3B7

11. (No1) (HMR_1585No1)
   7alpha-hydroxycholesterol [endoplasmic reticulum] + NADP+ [endoplasmic reticulum] + 0.0015753 prot_Q9H2F3 [extracellular] -> 7alpha-hydroxycholest-4-en-3-one [endoplasmic reticulum] + H+ [endoplasmic reticulum] + NADPH [endoplasmic reticulum]
   Genes: HSD3B7

12. (No1) (HMR_1595No1)
   7alpha,12alpha-dihydroxycholest-4-en-3-one [cytosol] + H+ [cytosol] + NADPH [cytosol] + 0.0014245 prot_P51857 [extracellular] -> 7alpha,12alpha-dihydroxy-5beta-cholestan-3-one [cytosol] + NADP+ [cytosol]
   Genes: AKR1D1

13. (arm) (arm_HMR_1599)
   7alpha,12alpha-dihydroxy-5beta-cholestan-3-one + H+ + NADPH -> pmet_HMR_1599  (cytosol)
   Genes: AKR1C2 or AKR1C1 or AKR1C3

14. (No1) (HMR_1599No1)
   0.0036075 prot_P52895 [extracellular] + pmet_HMR_1599 [cytosol] -> 5beta-cholestan-3alpha,7alpha,12alpha-triol [cytosol] + NADP+ [cytosol]
   Genes: AKR1C2

15. (No1) (HMR_1604No1)
   5beta-cholestan-3alpha,7alpha,12alpha-triol [cytosol] + H+ [cytosol] + NADPH [cytosol] + O2 [cytosol] + 0.0038052 prot_Q02318 [extracellular] -> 5beta-cholestane-3alpha,7alpha,12alpha,26-tetrol [cytosol] + H2O [cytosol] + NADP+ [cytosol]
   Genes: CYP27A1

16. (No1) (HMR_1608No1)
   5beta-cholestane-3alpha,7alpha,12alpha,26-tetrol [cytosol] + NAD+ [cytosol] + 0.0038052 prot_Q02318 [extracellular] -> 3alpha,7alpha,12alpha-trihydroxy-5beta-cholestan-26-al [cytosol] + H+ [cytosol] + NADH [cytosol]
   Genes: CYP27A1

17. (No1) (HMR_1611No1)
   3alpha,7alpha,12alpha-trihydroxy-5beta-cholestan-26-al [cytosol] + H2O [cytosol] + NAD+ [cytosol] + 0.0038052 prot_Q02318 [extracellular] -> 3alpha,7alpha,12alpha-trihydroxy-5beta-cholestanate [cytosol] + 2 H+ [cytosol] + NADH [cytosol]
   Genes: CYP27A1

18. (No1) (HMR_1627No1)
   3alpha,7alpha,12alpha-trihydroxy-5beta-cholestanate [cytosol] + ATP [cytosol] + CoA [cytosol] + 0.0095785 prot_O14975 [extracellular] -> 25(R)THCA-CoA [cytosol] + AMP [cytosol] + PPi [cytosol]
   Genes: SLC27A2

19. Aldehyde Dehydrogenase (NAD+) (arm) (arm_RE3346C)
   3alpha,7alpha,12alpha-trihydroxy-5beta-cholestanate + 2 H+ + NADH -> pmet_RE3346C  (cytosol)
   Genes: ALDH3A1 or ALDH9A1

20. Aldehyde Dehydrogenase (NAD+) (No1) (RE3346CNo1)
   5.2411e-06 prot_P30838 [extracellular] + pmet_RE3346C [cytosol] -> H2O [cytosol] + NAD+ [cytosol] + 3alpha,7alpha,12alpha-trihydroxy-5beta-cholestan-27-al [cytosol]
   Genes: ALDH3A1

21. Aldehyde Dehydrogenase (NAD+) (reversible) (arm) (arm_RE3346C_REV)
   H2O + NAD+ + 3alpha,7alpha,12alpha-trihydroxy-5beta-cholestan-27-al -> pmet_RE3346C_REV  (cytosol)
   Genes: ALDH3A1 or ALDH9A1

22. Aldehyde Dehydrogenase (NAD+) (reversible) (No1) (RE3346C_REVNo1)
   6.132e-06 prot_P30838 [extracellular] + pmet_RE3346C_REV [cytosol] -> 3alpha,7alpha,12alpha-trihydroxy-5beta-cholestanate [cytosol] + 2 H+ [cytosol] + NADH [cytosol]
   Genes: ALDH3A1

23. Aldehyde Dehydrogenase (NAD+) (reversible) (No2) (RE3346C_REVNo2)
   7.9365e-05 prot_P49189 [extracellular] + pmet_RE3346C_REV [cytosol] -> 3alpha,7alpha,12alpha-trihydroxy-5beta-cholestanate [cytosol] + 2 H+ [cytosol] + NADH [cytosol]
   Genes: ALDH9A1

24. Aldehyde Dehydrogenase (NAD+) (No2) (RE3346CNo2)
   1.1574e-06 prot_P49189 [extracellular] + pmet_RE3346C [cytosol] -> H2O [cytosol] + NAD+ [cytosol] + 3alpha,7alpha,12alpha-trihydroxy-5beta-cholestan-27-al [cytosol]
   Genes: ALDH9A1

25. (No1) (HMR_1803No1)
   3alpha,7alpha,12alpha-trihydroxy-5beta-cholestan-26-al [cytosol] + H+ [cytosol] + NADH [cytosol] + 0.0038052 prot_Q02318 [extracellular] -> 5beta-cholestane-3alpha,7alpha,12alpha,27-tetraol [cytosol] + NAD+ [cytosol]
   Genes: CYP27A1

26. (No1) (HMR_1804No1)
   5beta-cholestane-3alpha,7alpha,12alpha,27-tetraol [cytosol] + H+ [cytosol] + NADPH [cytosol] + O2 [cytosol] + 0.0038052 prot_Q02318 [extracellular] -> 5beta-cholestane-3alpha,7alpha,12alpha,27,27-pentaol [cytosol] + H2O [cytosol] + NADP+ [cytosol]
   Genes: CYP27A1

27. (reversible) (No1) (HMR_1803_REVNo1)
   5beta-cholestane-3alpha,7alpha,12alpha,27-tetraol [cytosol] + NAD+ [cytosol] + 0.0038052 prot_Q02318 [extracellular] -> 3alpha,7alpha,12alpha-trihydroxy-5beta-cholestan-26-al [cytosol] + H+ [cytosol] + NADH [cytosol]
   Genes: CYP27A1

28. (No2) (HMR_1599No2)
   0.00019425 prot_Q04828 [extracellular] + pmet_HMR_1599 [cytosol] -> 5beta-cholestan-3alpha,7alpha,12alpha-triol [cytosol] + NADP+ [cytosol]
   Genes: AKR1C1

29. (No3) (HMR_1599No3)
   0.0036075 prot_P42330 [extracellular] + pmet_HMR_1599 [cytosol] -> 5beta-cholestan-3alpha,7alpha,12alpha-triol [cytosol] + NADP+ [cytosol]
   Genes: AKR1C3

30. (No1) (HMR_1624No1)
   3alpha,7alpha,12alpha-trihydroxy-5beta-cholestanate [endoplasmic reticulum] + ATP [endoplasmic reticulum] + CoA [endoplasmic reticulum] + 0.0095785 prot_O14975 [extracellular] -> 25(R)THCA-CoA [endoplasmic reticulum] + AMP [endoplasmic reticulum] + PPi [endoplasmic reticulum]
   Genes: SLC27A2

31. (No1) (HMR_1625No1)
   3alpha,7alpha,12alpha-trihydroxy-5beta-cholestanate [peroxisome] + ATP [peroxisome] + CoA [peroxisome] + 0.0095785 prot_O14975 [extracellular] -> 25(R)THCA-CoA [peroxisome] + AMP [peroxisome] + PPi [peroxisome]
   Genes: SLC27A2

32. (No1) (HMR_1632No1)
   25(R)THCA-CoA [peroxisome] + 4.5612e-06 prot_Q9UHK6 [extracellular] -> 25(S)THCA-CoA [peroxisome]
   Genes: AMACR

33. (arm) (arm_HMR_1638)
   25(S)THCA-CoA + FADH2 + O2 -> pmet_HMR_1638  (peroxisome)
   Genes: ACOX3 or ACOX1

34. (No1) (HMR_1638No1)
   12.8601 prot_O15254 [extracellular] + pmet_HMR_1638 [peroxisome] -> 3alpha,7alpha,12alpha-trihydroxy-5beta-cholest-24-enoyl-CoA [peroxisome] + FAD [peroxisome] + 2 H2O [peroxisome]
   Genes: ACOX3

35. (No1) (HMR_1642No1)
   3alpha,7alpha,12alpha-trihydroxy-5beta-cholest-24-enoyl-CoA [peroxisome] + H2O [peroxisome] + 3.858e-09 prot_Q08426 [extracellular] + 3.858e-09 prot_P09110 [extracellular] + 3.858e-09 prot_P51659 [extracellular] -> (24R,25R)3alpha,7alpha,12alpha,24-tetrahydroxy-5beta-cholestanoyl-CoA [peroxisome]
   Genes: ACAA1 and EHHADH and HSD17B4

36. (No1) (HMR_1646No1)
   (24R,25R)3alpha,7alpha,12alpha,24-tetrahydroxy-5beta-cholestanoyl-CoA [peroxisome] + NAD+ [peroxisome] + 1.5288e-07 prot_Q08426 [extracellular] + 1.5288e-07 prot_P09110 [extracellular] + 1.5288e-07 prot_P51659 [extracellular] -> 3alpha,7alpha,12alpha-trihydroxy-5beta-24-oxocholestanoyl-CoA [peroxisome] + H+ [peroxisome] + NADH [peroxisome]
   Genes: ACAA1 and EHHADH and HSD17B4

37. (arm) (arm_HMR_1652)
   3alpha,7alpha,12alpha-trihydroxy-5beta-24-oxocholestanoyl-CoA + CoA -> pmet_HMR_1652  (peroxisome)
   Genes: ACAA1 or SCP2

38. (No1) (HMR_1652No1)
   1.8769e-05 prot_P09110 [extracellular] + pmet_HMR_1652 [peroxisome] -> choloyl-CoA [peroxisome] + propanoyl-CoA [peroxisome]
   Genes: ACAA1

39. (No2) (HMR_1652No2)
   9.4162e-06 prot_P22307 [extracellular] + pmet_HMR_1652 [peroxisome] -> choloyl-CoA [peroxisome] + propanoyl-CoA [peroxisome]
   Genes: SCP2

40. Hydroxysteroid (17-Beta) Dehydrogenase 4 (No1) (HSD17B4xNo1)
   3alpha,7alpha,12alpha-trihydroxy-5beta-cholest-24-enoyl-CoA [peroxisome] + H+ [peroxisome] + NADPH [peroxisome] + O2 [peroxisome] + 1.4172e-06 prot_P51659 [extracellular] -> 3alpha,7alpha,12alpha-trihydroxy-5beta-24-oxocholestanoyl-CoA [peroxisome] + H2O [peroxisome] + NADP+ [peroxisome]
   Genes: HSD17B4

41. (No2) (HMR_1638No2)
   12.8601 prot_Q15067 [extracellular] + pmet_HMR_1638 [peroxisome] -> 3alpha,7alpha,12alpha-trihydroxy-5beta-cholest-24-enoyl-CoA [peroxisome] + FAD [peroxisome] + 2 H2O [peroxisome]
   Genes: ACOX1

42. (arm) (arm_HMR_1639)
   25(S)THCA-CoA + O2 -> pmet_HMR_1639  (peroxisome)
   Genes: ACOX3 or ACOX1

43. (No1) (HMR_1639No1)
   12.8601 prot_O15254 [extracellular] + pmet_HMR_1639 [peroxisome] -> 3alpha,7alpha,12alpha-trihydroxy-5beta-cholest-24-enoyl-CoA [peroxisome] + H2O2 [peroxisome]
   Genes: ACOX3

44. (No2) (HMR_1639No2)
   12.8601 prot_Q15067 [extracellular] + pmet_HMR_1639 [peroxisome] -> 3alpha,7alpha,12alpha-trihydroxy-5beta-cholest-24-enoyl-CoA [peroxisome] + H2O2 [peroxisome]
   Genes: ACOX1

45. (No1) (HMR_1635No1)
   25(R)THCA-CoA [mitochondria] + 4.5612e-06 prot_Q9UHK6 [extracellular] -> 25(S)THCA-CoA [mitochondria]
   Genes: AMACR

46. (arm) (arm_HMR_1637)
   25(S)THCA-CoA + O2 -> pmet_HMR_1637  (mitochondria)
   Genes: ACOX3 or ACOX1

47. (No1) (HMR_1637No1)
   12.8601 prot_O15254 [extracellular] + pmet_HMR_1637 [mitochondria] -> 3alpha,7alpha,12alpha-trihydroxy-5beta-cholest-24-enoyl-CoA [mitochondria] + H2O2 [mitochondria]
   Genes: ACOX3

48. (No2) (HMR_1637No2)
   12.8601 prot_Q15067 [extracellular] + pmet_HMR_1637 [mitochondria] -> 3alpha,7alpha,12alpha-trihydroxy-5beta-cholest-24-enoyl-CoA [mitochondria] + H2O2 [mitochondria]
   Genes: ACOX1

49. (arm) (arm_HMR_1653)
   3alpha,7alpha,12alpha-trihydroxy-5beta-24-oxocholestanoyl-CoA + CoA -> pmet_HMR_1653  (mitochondria)
   Genes: ACAA1 or SCP2

50. (No1) (HMR_1653No1)
   1.8769e-05 prot_P09110 [extracellular] + pmet_HMR_1653 [mitochondria] -> choloyl-CoA [mitochondria] + propanoyl-CoA [mitochondria]
   Genes: ACAA1

51. (No1) (HMR_1662No1)
   choloyl-CoA [mitochondria] + H2O [mitochondria] + 1.5964e-07 prot_O14734 [extracellular] -> cholate [mitochondria] + CoA [mitochondria] + H+ [mitochondria]
   Genes: ACOT8

52. (arm) (arm_HMR_3799)
   H2O + propanoyl-CoA -> pmet_HMR_3799  (mitochondria)
   Genes: ACOT7 or ACOT2 or ACOT4 or ACOT1

53. (No1) (HMR_3799No1)
   8.4175e-07 prot_O00154 [extracellular] + pmet_HMR_3799 [mitochondria] -> CoA [mitochondria] + H+ [mitochondria] + propanoate [mitochondria]
   Genes: ACOT7

54. (No2) (HMR_3799No2)
   8.4175e-07 prot_P49753 [extracellular] + pmet_HMR_3799 [mitochondria] -> CoA [mitochondria] + H+ [mitochondria] + propanoate [mitochondria]
   Genes: ACOT2

55. (No3) (HMR_3799No3)
   8.4175e-07 prot_Q8N9L9 [extracellular] + pmet_HMR_3799 [mitochondria] -> CoA [mitochondria] + H+ [mitochondria] + propanoate [mitochondria]
   Genes: ACOT4

56. (No4) (HMR_3799No4)
   8.4175e-07 prot_Q86TX2 [extracellular] + pmet_HMR_3799 [mitochondria] -> CoA [mitochondria] + H+ [mitochondria] + propanoate [mitochondria]
   Genes: ACOT1

57. (No2) (HMR_1653No2)
   9.4162e-06 prot_P22307 [extracellular] + pmet_HMR_1653 [mitochondria] -> choloyl-CoA [mitochondria] + propanoyl-CoA [mitochondria]
   Genes: SCP2

58. (No1) (HMR_1660No1)
   choloyl-CoA [cytosol] + H2O [cytosol] + 1.5964e-07 prot_O14734 [extracellular] -> cholate [cytosol] + CoA [cytosol] + H+ [cytosol]
   Genes: ACOT8

59. UDP-Glucuronosyltransferase (UGT) cytosolic (cholic acid) (No1) (CA24GScNo1)
   cholate [cytosol] + UDP-glucuronate [cytosol] + 1.9399e-07 prot_Q9Y4X1 [extracellular] -> UDP [cytosol] + Cholic acid-24glucuronide, CA-24G [cytosol]
   Genes: UGT2A1

60. (No1) (HMR_1673No1)
   7alpha-hydroxycholest-4-en-3-one [cytosol] + H+ [cytosol] + NADPH [cytosol] + 0.0014245 prot_P51857 [extracellular] -> 7alpha-hydroxy-5beta-cholestan-3-one [cytosol] + NADP+ [cytosol]
   Genes: AKR1D1

61. (arm) (arm_HMR_1676)
   7alpha-hydroxy-5beta-cholestan-3-one + H+ + NADPH -> pmet_HMR_1676  (cytosol)
   Genes: AKR1C2 or AKR1C1 or AKR1C3

62. (No1) (HMR_1676No1)
   0.0036075 prot_P52895 [extracellular] + pmet_HMR_1676 [cytosol] -> 5beta-cholestane-3alpha,7alpha-diol [cytosol] + NADP+ [cytosol]
   Genes: AKR1C2

63. (No1) (HMR_1681No1)
   5beta-cholestane-3alpha,7alpha-diol [cytosol] + H+ [cytosol] + NADPH [cytosol] + O2 [cytosol] + 0.0012801 prot_Q02318 [extracellular] -> 5beta-cholestane-3alpha,7alpha,26-triol [cytosol] + H2O [cytosol] + NADP+ [cytosol]
   Genes: CYP27A1

64. (reversible) (No1) (HMR_1684_REVNo1)
   5beta-cholestane-3alpha,7alpha,26-triol [cytosol] + NAD+ [cytosol] + 1.5288e-07 prot_P11766 [extracellular] -> 3alpha,7alpha-dihydroxy-5beta-cholestan-26-al [cytosol] + H+ [cytosol] + NADH [cytosol]
   Genes: ADH5

65. (No1) (HMR_1684No1)
   3alpha,7alpha-dihydroxy-5beta-cholestan-26-al [cytosol] + H+ [cytosol] + NADH [cytosol] + 5.4466e-07 prot_P11766 [extracellular] -> 5beta-cholestane-3alpha,7alpha,26-triol [cytosol] + NAD+ [cytosol]
   Genes: ADH5

66. (arm) (arm_HMR_1692)
   3alpha,7alpha-dihydroxy-5beta-cholestan-26-al + H2O + NAD+ -> pmet_HMR_1692  (cytosol)
   Genes: ALDH3A2 or ALDH2 or ALDH1B1 or ALDH9A1 or ALDH7A1

67. (No1) (HMR_1692No1)
   7.9365e-05 prot_P51648 [extracellular] + pmet_HMR_1692 [cytosol] -> 3alpha,7alpha-dihydroxy-5beta-cholestanate [cytosol] + 2 H+ [cytosol] + NADH [cytosol]
   Genes: ALDH3A2

68. (No1) (HMR_1697No1)
   3alpha,7alpha-dihydroxy-5beta-cholestanate [cytosol] + ATP [cytosol] + CoA [cytosol] + 0.0095785 prot_O14975 [extracellular] -> 25(R)DHCA-CoA [cytosol] + AMP [cytosol] + PPi [cytosol]
   Genes: SLC27A2

69. (reversible) (arm) (arm_HMR_1692_REV)
   3alpha,7alpha-dihydroxy-5beta-cholestanate + 2 H+ + NADH -> pmet_HMR_1692_REV  (cytosol)
   Genes: ALDH3A2 or ALDH2 or ALDH1B1 or ALDH9A1 or ALDH7A1

70. (reversible) (No1) (HMR_1692_REVNo1)
   1.1574e-06 prot_P51648 [extracellular] + pmet_HMR_1692_REV [cytosol] -> 3alpha,7alpha-dihydroxy-5beta-cholestan-26-al [cytosol] + H2O [cytosol] + NAD+ [cytosol]
   Genes: ALDH3A2

71. (reversible) (No2) (HMR_1692_REVNo2)
   1.1574e-06 prot_P05091 [extracellular] + pmet_HMR_1692_REV [cytosol] -> 3alpha,7alpha-dihydroxy-5beta-cholestan-26-al [cytosol] + H2O [cytosol] + NAD+ [cytosol]
   Genes: ALDH2

72. (reversible) (No3) (HMR_1692_REVNo3)
   1.1574e-06 prot_P30837 [extracellular] + pmet_HMR_1692_REV [cytosol] -> 3alpha,7alpha-dihydroxy-5beta-cholestan-26-al [cytosol] + H2O [cytosol] + NAD+ [cytosol]
   Genes: ALDH1B1

73. (reversible) (No4) (HMR_1692_REVNo4)
   1.1574e-06 prot_P49189 [extracellular] + pmet_HMR_1692_REV [cytosol] -> 3alpha,7alpha-dihydroxy-5beta-cholestan-26-al [cytosol] + H2O [cytosol] + NAD+ [cytosol]
   Genes: ALDH9A1

74. (reversible) (No5) (HMR_1692_REVNo5)
   1.1574e-06 prot_P49419 [extracellular] + pmet_HMR_1692_REV [cytosol] -> 3alpha,7alpha-dihydroxy-5beta-cholestan-26-al [cytosol] + H2O [cytosol] + NAD+ [cytosol]
   Genes: ALDH7A1

75. (No2) (HMR_1692No2)
   7.9365e-05 prot_P05091 [extracellular] + pmet_HMR_1692 [cytosol] -> 3alpha,7alpha-dihydroxy-5beta-cholestanate [cytosol] + 2 H+ [cytosol] + NADH [cytosol]
   Genes: ALDH2

76. (No3) (HMR_1692No3)
   7.9365e-05 prot_P30837 [extracellular] + pmet_HMR_1692 [cytosol] -> 3alpha,7alpha-dihydroxy-5beta-cholestanate [cytosol] + 2 H+ [cytosol] + NADH [cytosol]
   Genes: ALDH1B1

77. (No4) (HMR_1692No4)
   7.9365e-05 prot_P49189 [extracellular] + pmet_HMR_1692 [cytosol] -> 3alpha,7alpha-dihydroxy-5beta-cholestanate [cytosol] + 2 H+ [cytosol] + NADH [cytosol]
   Genes: ALDH9A1

78. (No5) (HMR_1692No5)
   7.9365e-05 prot_P49419 [extracellular] + pmet_HMR_1692 [cytosol] -> 3alpha,7alpha-dihydroxy-5beta-cholestanate [cytosol] + 2 H+ [cytosol] + NADH [cytosol]
   Genes: ALDH7A1

79. (No2) (HMR_1676No2)
   0.00019425 prot_Q04828 [extracellular] + pmet_HMR_1676 [cytosol] -> 5beta-cholestane-3alpha,7alpha-diol [cytosol] + NADP+ [cytosol]
   Genes: AKR1C1

80. (No3) (HMR_1676No3)
   0.0036075 prot_P42330 [extracellular] + pmet_HMR_1676 [cytosol] -> 5beta-cholestane-3alpha,7alpha-diol [cytosol] + NADP+ [cytosol]
   Genes: AKR1C3

81. (No1) (HMR_1699No1)
   3alpha,7alpha-dihydroxy-5beta-cholestanate [endoplasmic reticulum] + ATP [endoplasmic reticulum] + CoA [endoplasmic reticulum] + 0.0095785 prot_O14975 [extracellular] -> 25(R)DHCA-CoA [endoplasmic reticulum] + AMP [endoplasmic reticulum] + PPi [endoplasmic reticulum]
   Genes: SLC27A2

82. (No1) (HMR_1700No1)
   3alpha,7alpha-dihydroxy-5beta-cholestanate [peroxisome] + ATP [peroxisome] + CoA [peroxisome] + 0.0095785 prot_O14975 [extracellular] -> 25(R)DHCA-CoA [peroxisome] + AMP [peroxisome] + PPi [peroxisome]
   Genes: SLC27A2

83. (No1) (HMR_1703No1)
   25(R)DHCA-CoA [peroxisome] + 4.5612e-06 prot_Q9UHK6 [extracellular] -> 25(S)DHCA-CoA [peroxisome]
   Genes: AMACR

84. (No1) (HMR_1704No1)
   25(S)DHCA-CoA [peroxisome] + O2 [peroxisome] + 6.797e-06 prot_Q99424 [extracellular] -> 3alpha,7alpha-dihydroxy-5beta-cholest-24-enoyl-CoA [peroxisome] + H2O2 [peroxisome]
   Genes: ACOX2

85. (No1) (HMR_1706No1)
   3alpha,7alpha-dihydroxy-5beta-cholest-24-enoyl-CoA [peroxisome] + H2O [peroxisome] + 3.858e-09 prot_Q08426 [extracellular] + 3.858e-09 prot_P09110 [extracellular] + 3.858e-09 prot_P51659 [extracellular] -> (24R,25R)3alpha,7alpha,24-trihydroxy-5beta-cholestanoyl-CoA [peroxisome]
   Genes: ACAA1 and EHHADH and HSD17B4

86. (No1) (HMR_1708No1)
   (24R,25R)3alpha,7alpha,24-trihydroxy-5beta-cholestanoyl-CoA [peroxisome] + NAD+ [peroxisome] + 1.5288e-07 prot_Q08426 [extracellular] + 1.5288e-07 prot_P09110 [extracellular] + 1.5288e-07 prot_P51659 [extracellular] -> 3alpha,7alpha-dihydroxy-24-oxo-5beta-cholestanoyl coa [peroxisome] + H+ [peroxisome] + NADH [peroxisome]
   Genes: ACAA1 and EHHADH and HSD17B4

87. (arm) (arm_HMR_1710)
   3alpha,7alpha-dihydroxy-24-oxo-5beta-cholestanoyl coa + CoA -> pmet_HMR_1710  (peroxisome)
   Genes: ACAA1 or SCP2

88. (No1) (HMR_1710No1)
   1.8769e-05 prot_P09110 [extracellular] + pmet_HMR_1710 [peroxisome] -> chenodeoxycholoyl-CoA [peroxisome] + propanoyl-CoA [peroxisome]
   Genes: ACAA1

89. (No2) (HMR_1710No2)
   9.4162e-06 prot_P22307 [extracellular] + pmet_HMR_1710 [peroxisome] -> chenodeoxycholoyl-CoA [peroxisome] + propanoyl-CoA [peroxisome]
   Genes: SCP2

90. Hydroxysteroid (17-Beta) Dehydrogenase 4 (No1) (HSD17B42xNo1)
   (24R,25R)3alpha,7alpha,24-trihydroxy-5beta-cholestanoyl-CoA [peroxisome] + 2 H+ [peroxisome] + 2 NADPH [peroxisome] + O2 [peroxisome] + 1.4172e-06 prot_P51659 [extracellular] -> 3alpha,7alpha-dihydroxy-5beta-cholest-24-enoyl-CoA [peroxisome] + 3 H2O [peroxisome] + 2 NADP+ [peroxisome]
   Genes: HSD17B4

91. Acyl-Coenzyme A Oxidase 2, Branched Chain (No1) (ACOX22xNo1)
   3alpha,7alpha-dihydroxy-5beta-cholest-24-enoyl-CoA [peroxisome] + FADH2 [peroxisome] + 0.5 O2 [peroxisome] + 6.797e-06 prot_Q99424 [extracellular] -> (24R,25R)3alpha,7alpha,24-trihydroxy-5beta-cholestanoyl-CoA [peroxisome] + FAD [peroxisome]
   Genes: ACOX2

92. Peroxisomal Thiolase 2 (No1) (SCP2xNo1)
   7 3alpha,7alpha-dihydroxy-5beta-cholest-24-enoyl-CoA [peroxisome] + 3 CO2 [peroxisome] + 8 CoA [peroxisome] + 2 H2O [peroxisome] + 7.533e-05 prot_P22307 [extracellular] -> 8 propanoyl-CoA [peroxisome] + 7 Chenodeoxyglycocholoyl Coenzyme A [peroxisome]
   Genes: SCP2

93. (reversible) (No1) (HMR_1703_REVNo1)
   25(S)DHCA-CoA [peroxisome] + 4.5612e-06 prot_Q9UHK6 [extracellular] -> 25(R)DHCA-CoA [peroxisome]
   Genes: AMACR

94. Alpha-Methylacyl Coenzyme A Racemase (Reductase) (No1) (AMACR2pNo1)
   25(R)DHCA-CoA [peroxisome] + 0.5 O2 [peroxisome] + 4.5612e-06 prot_Q9UHK6 [extracellular] -> 3alpha,7alpha-dihydroxy-5beta-cholest-24-enoyl-CoA [peroxisome] + H2O [peroxisome]
   Genes: AMACR

95. Propionyl Coenzyme A C2-Trimethyltridecanoyltransferase (No1) (RE1836XNo1)
   25(R)DHCA-CoA [peroxisome] + CoA [peroxisome] + O2 [peroxisome] + 9.4162e-06 prot_P22307 [extracellular] -> chenodeoxycholoyl-CoA [peroxisome] + H2O [peroxisome] + propanoyl-CoA [peroxisome]
   Genes: SCP2

96. (No1) (HMR_1730No1)
   H2O [cytosol] + sulfochenodeoxycholate [cytosol] + 4.2867e-05 prot_P08842 [extracellular] -> chenodiol [cytosol] + H+ [cytosol] + sulfate [cytosol]
   Genes: STS

97. (reversible) (No1) (HMR_1726_REVNo1)
   ATP [cytosol] + chenodiol [cytosol] + CoA [cytosol] + 0.0095785 prot_O14975 [extracellular] -> AMP [cytosol] + chenodeoxycholoyl-CoA [cytosol] + PPi [cytosol]
   Genes: SLC27A2

98. (arm) (arm_HMR_1718)
   chenodeoxycholoyl-CoA + H2O -> pmet_HMR_1718  (cytosol)
   Genes: ACOT7 or ACOT2 or ACOT4 or ACOT1

99. (No1) (HMR_1718No1)
   8.4175e-07 prot_O00154 [extracellular] + pmet_HMR_1718 [cytosol] -> chenodiol [cytosol] + CoA [cytosol] + H+ [cytosol]
   Genes: ACOT7

100. (No2) (HMR_1718No2)
   8.4175e-07 prot_P49753 [extracellular] + pmet_HMR_1718 [cytosol] -> chenodiol [cytosol] + CoA [cytosol] + H+ [cytosol]
   Genes: ACOT2

101. (No3) (HMR_1718No3)
   8.4175e-07 prot_Q8N9L9 [extracellular] + pmet_HMR_1718 [cytosol] -> chenodiol [cytosol] + CoA [cytosol] + H+ [cytosol]
   Genes: ACOT4

102. (No4) (HMR_1718No4)
   8.4175e-07 prot_Q86TX2 [extracellular] + pmet_HMR_1718 [cytosol] -> chenodiol [cytosol] + CoA [cytosol] + H+ [cytosol]
   Genes: ACOT1

103. (No1) (HMR_1726No1)
   AMP [cytosol] + chenodeoxycholoyl-CoA [cytosol] + PPi [cytosol] + 0.00023148 prot_O14975 [extracellular] -> ATP [cytosol] + chenodiol [cytosol] + CoA [cytosol]
   Genes: SLC27A2

104. (No1) (HMR_1737No1)
   24-hydroxycholesterol [cytosol] + H+ [cytosol] + NADPH [cytosol] + O2 [cytosol] + 0.00010808 prot_Q9NYL5 [extracellular] -> cholest-5-ene-3beta,7alpha,24(S)-triol [cytosol] + H2O [cytosol] + NADP+ [cytosol]
   Genes: CYP39A1

105. (No1) (HMR_1738No1)
   cholest-5-ene-3beta,7alpha,24(S)-triol [cytosol] + NAD+ [cytosol] + 0.0015753 prot_Q9H2F3 [extracellular] -> 4-cholesten-7alpha,24(S)-diol-3-one [cytosol] + H+ [cytosol] + NADH [cytosol]
   Genes: HSD3B7

106. (No1) (HMR_1739No1)
   4-cholesten-7alpha,24(S)-diol-3-one [cytosol] + H+ [cytosol] + NADPH [cytosol] + O2 [cytosol] + 0.00061492 prot_Q9UNU6 [extracellular] -> 4-cholesten-7alpha,12alpha,24(S)-triol-3-one [cytosol] + H2O [cytosol] + NADP+ [cytosol]
   Genes: CYP8B1

107. (No1) (HMR_1740No1)
   4-cholesten-7alpha,12alpha,24(S)-triol-3-one [cytosol] + H+ [cytosol] + NADPH [cytosol] + 0.0014245 prot_P51857 [extracellular] -> 5beta-cholestan-7alpha,12alpha,24(S)-triol-3-one [cytosol] + NADP+ [cytosol]
   Genes: AKR1D1

108. (No1) (HMR_1742No1)
   5beta-cholestan-7alpha,12alpha,24(S)-triol-3-one [cytosol] + H+ [cytosol] + NADPH [cytosol] + 0.0036075 prot_P17516 [extracellular] -> 5beta-cholestan-3alpha,7alpha,12alpha,24(S)-tetrol [cytosol] + NADP+ [cytosol]
   Genes: AKR1C4

109. (No1) (HMR_1741No1)
   4-cholesten-7alpha,24(S)-diol-3-one [cytosol] + H+ [cytosol] + NADPH [cytosol] + 0.0014245 prot_P51857 [extracellular] -> 5beta-cholestan-7alpha,24(S)-diol-3-one [cytosol] + NADP+ [cytosol]
   Genes: AKR1D1

110. (No1) (HMR_1743No1)
   5beta-cholestan-7alpha,24(S)-diol-3-one [cytosol] + H+ [cytosol] + NADPH [cytosol] + 0.0036075 prot_P17516 [extracellular] -> 5beta-cholestan-3alpha,7alpha,24(S)-triol [cytosol] + NADP+ [cytosol]
   Genes: AKR1C4

111. (No1) (HMR_1746No1)
   5beta-cholestan-3alpha,7alpha,12alpha,24(S)-tetrol [mitochondria] + H+ [mitochondria] + NADPH [mitochondria] + O2 [mitochondria] + 0.0038052 prot_Q02318 [extracellular] -> 5beta-cholestan-3alpha,7alpha,12alpha,24(S),27-pentol [mitochondria] + H2O [mitochondria] + NADP+ [mitochondria]
   Genes: CYP27A1

112. (No1) (HMR_1748No1)
   5beta-cholestan-3alpha,7alpha,12alpha,24(S),27-pentol [mitochondria] + NADPH [mitochondria] + O2 [mitochondria] + 0.0038052 prot_Q02318 [extracellular] -> 3alpha,7alpha,12alpha,24(S)-tetrahydroxy-5beta-cholestan-27-al [mitochondria] + H+ [mitochondria] + H2O [mitochondria] + NADP+ [mitochondria]
   Genes: CYP27A1

113. (No1) (HMR_1750No1)
   3alpha,7alpha,12alpha,24(S)-tetrahydroxy-5beta-cholestan-27-al [mitochondria] + 3 H+ [mitochondria] + NADPH [mitochondria] + O2 [mitochondria] + 0.0038052 prot_Q02318 [extracellular] -> H2O [mitochondria] + NADP+ [mitochondria] + tetraHCA [mitochondria]
   Genes: CYP27A1

114. (No1) (HMR_1747No1)
   5beta-cholestan-3alpha,7alpha,24(S)-triol [mitochondria] + H+ [mitochondria] + NADPH [mitochondria] + O2 [mitochondria] + 0.0038052 prot_Q02318 [extracellular] -> 5beta-cholestan-3alpha,7alpha,24(S),27-tetrol [mitochondria] + H2O [mitochondria] + NADP+ [mitochondria]
   Genes: CYP27A1

115. (No1) (HMR_1749No1)
   5beta-cholestan-3alpha,7alpha,24(S),27-tetrol [mitochondria] + NADPH [mitochondria] + O2 [mitochondria] + 0.0038052 prot_Q02318 [extracellular] -> 3alpha,7alpha,24(S)-trihydroxy-5beta-cholestan-27-al [mitochondria] + H+ [mitochondria] + H2O [mitochondria] + NADP+ [mitochondria]
   Genes: CYP27A1

116. (No1) (HMR_1751No1)
   3alpha,7alpha,24(S)-trihydroxy-5beta-cholestan-27-al [mitochondria] + NADPH [mitochondria] + O2 [mitochondria] + 0.0038052 prot_Q02318 [extracellular] -> 3,7,24THCA [mitochondria] + H2O [mitochondria] + NADP+ [mitochondria]
   Genes: CYP27A1

117. (No1) (HMR_1754No1)
   ATP [cytosol] + CoA [cytosol] + tetraHCA [cytosol] + 0.0095785 prot_O14975 [extracellular] -> 25(R)TetraHCA-CoA [cytosol] + AMP [cytosol] + H2O [cytosol] + PPi [cytosol]
   Genes: SLC27A2

118. (No1) (HMR_1756No1)
   3,7,24THCA [cytosol] + ATP [cytosol] + CoA [cytosol] + 2 H+ [cytosol] + 0.0095785 prot_O14975 [extracellular] -> 3,7,24THCA-CoA [cytosol] + AMP [cytosol] + H2O [cytosol] + PPi [cytosol]
   Genes: SLC27A2

119. (No1) (HMR_1760No1)
   25(R)TetraHCA-CoA [peroxisome] + 4.5612e-06 prot_Q9UHK6 [extracellular] -> (24R,25R)3alpha,7alpha,12alpha,24-tetrahydroxy-5beta-cholestanoyl-CoA [peroxisome]
   Genes: AMACR

120. (No1) (HMR_1761No1)
   3,7,24THCA-CoA [peroxisome] + 4.5612e-06 prot_Q9UHK6 [extracellular] -> (24R,25R)3alpha,7alpha,24-trihydroxy-5beta-cholestanoyl-CoA [peroxisome]
   Genes: AMACR

121. (No1) (HMR_1762No1)
   cholesterol [mitochondria] + H+ [mitochondria] + NADPH [mitochondria] + O2 [mitochondria] + 0.023742 prot_Q02318 [extracellular] -> 27-hydroxycholesterol [mitochondria] + H2O [mitochondria] + NADP+ [mitochondria]
   Genes: CYP27A1

122. (No1) (HMR_1797No1)
   26-hydroxycholesterol [cytosol] + H+ [cytosol] + NADPH [cytosol] + O2 [cytosol] + 0.0038052 prot_Q02318 [extracellular] -> cholest-5-ene-3beta,7alpha,27-triol [cytosol] + H2O [cytosol] + NADP+ [cytosol]
   Genes: CYP27A1

123. (No1) (HMR_1766No1)
   cholest-5-ene-3beta,7alpha,27-triol [cytosol] + NAD+ [cytosol] + 0.0015753 prot_Q9H2F3 [extracellular] -> 4-cholesten-7alpha,27-diol-3-one [cytosol] + H+ [cytosol] + NADH [cytosol]
   Genes: HSD3B7

124. (No1) (HMR_1810No1)
   5beta-cholestan-3alpha,7alpha,12alpha-triol [endoplasmic reticulum] + H+ [endoplasmic reticulum] + NADPH [endoplasmic reticulum] + O2 [endoplasmic reticulum] + 2.1786e-05 prot_P08684 [extracellular] -> 5beta-cholestane-3alpha,7alpha,12alpha,25-tetrol [endoplasmic reticulum] + H2O [endoplasmic reticulum] + NADP+ [endoplasmic reticulum]
   Genes: CYP3A4

125. (No1) (HMR_1811No1)
   5beta-cholestane-3alpha,7alpha,12alpha,25-tetrol [endoplasmic reticulum] + H+ [endoplasmic reticulum] + NADPH [endoplasmic reticulum] + O2 [endoplasmic reticulum] + 0.0038052 prot_Q02318 [extracellular] -> 5beta-cholestane-3alpha,7alpha,12alpha,24s,25-pentol [endoplasmic reticulum] + H2O [endoplasmic reticulum] + NADP+ [endoplasmic reticulum]
   Genes: CYP27A1